Lysine metabolism in an organism or community that the file does not name
Subsystem of Aliivibrio_sp_A10_bc56_testmultiplegenomes (TheMEMOLab/SalmonMicrobialGenomeAtlas_SMGA), a genome-scale metabolic model of an organism or community that the file does not name. It holds 11 reactions and 8 genes.

reaction | equation | compartment | EC | gene rule | PMID
DHDPS: dihydrodipicolinate synthase | L-Aspartate 4-semialdehyde + Pyruvate => 2,3-Dihydrodipicolinate + 2 H2O + H+ | cytosol | - | Aliivibrio_sp._A10_bc56__testmultiplegenomes.RAST.CDS.422 | -
DHDPRy: dihydrodipicolinate reductase (NADPH) | 2,3-Dihydrodipicolinate + H+ + NADPH => NADP+ + 2,3,4,5-Tetrahydrodipicolinate | cytosol | 1.3.1.26 | Aliivibrio_sp._A10_bc56__testmultiplegenomes.RAST.CDS.1534 | -
THDPOR: 2,3,4,5-Tetrahydrodipicolinate:NAD+ oxidoreductase | NAD+ + 2,3,4,5-Tetrahydrodipicolinate <=> 2,3-Dihydrodipicolinate + H+ + NADH | cytosol | - | Aliivibrio_sp._A10_bc56__testmultiplegenomes.RAST.CDS.1534 | -
THDPS: tetrahydrodipicolinate succinylase | H2O + Succinyl-CoA + 2,3,4,5-Tetrahydrodipicolinate => CoA + N-Succinyl-2-L-amino-6-oxoheptanedioate | cytosol | 2.3.1.117 | Aliivibrio_sp._A10_bc56__testmultiplegenomes.RAST.CDS.1643 | -
SDPTA: succinyldiaminopimelate transaminase | 2-Oxoglutarate + N-Succinyl-LL-2,6-diaminoheptanedioate <=> L-glutamate + N-Succinyl-2-L-amino-6-oxoheptanedioate | cytosol | 2.6.1.17 | - | -
L2A6ODs: L-2-Amino-6-oxopimelate conversion to 2,3,4,5-Tetrahydrodipicolinate (spontaneous) | L-2-Amino-6-oxopimelate => H2O + H+ + 2,3,4,5-Tetrahydrodipicolinate | cytosol | - | - | -
SDPDS: succinyl-diaminopimelate desuccinylase | H2O + N-Succinyl-LL-2,6-diaminoheptanedioate => LL-2,6-Diaminoheptanedioate + Succinate | cytosol | 3.5.1.18 | Aliivibrio_sp._A10_bc56__testmultiplegenomes.RAST.CDS.418 | -
DAPE: diaminopimelate epimerase | LL-2,6-Diaminoheptanedioate <=> meso-2,6-Diaminoheptanedioate | cytosol | 5.1.1.7 | Aliivibrio_sp._A10_bc56__testmultiplegenomes.RAST.CDS.983 | -
DAPDC: diaminopimelate decarboxylase | meso-2,6-Diaminoheptanedioate + H+ => CO2 + L-lysine | cytosol | 4.1.1.20 | Aliivibrio_sp._A10_bc56__testmultiplegenomes.RAST.CDS.984 | -
LYSAM: Lysine 2,3-aminomutase (EC 5.4.3.2) | L-lysine <=> (3S)-3,6-Diaminohexanoate | cytosol | 5.4.3.2 | Aliivibrio_sp._A10_bc56__testmultiplegenomes.RAST.CDS.833 | -
LYSDC: lysine decarboxylase | H+ + L-lysine => 1,5-Diaminopentane + CO2 | cytosol | 4.1.1.18 | Aliivibrio_sp._A10_bc56__testmultiplegenomes.RAST.CDS.521 | -